alpha-Linolenic acid metabolism in Lactobacillus reuteri (strain JCM 1112)
Subsystem of Path2Models BMID000000141335, a genome-scale metabolic model of Lactobacillus reuteri (strain JCM 1112). It holds 4 reactions and 2 genes.
The model assigns no subsystems; reactions are grouped by the KEGG pathway of their KEGG reaction, so a group may be only a fragment of its pathway. Arrows are two-way because the pipeline did not curate directions.

1. R07890, EC 1.1.1.211, 1.1.1.35
   H(+) + NADH(2-) + OPC8-3-ketoacyl-CoA <-> OPC8-3-hydroxyacyl-CoA + NAD(+)  (intracellular)
   Genes: MetaCyc_GHNR_99_MONOMER
   KEGG R07890

2. R07894, EC 1.1.1.211, 1.1.1.35
   H(+) + NADH(2-) + OPC6-3-ketoacyl-CoA <-> OPC6-3-hydroxyacyl-CoA + NAD(+)  (intracellular)
   Genes: MetaCyc_GHNR_99_MONOMER
   KEGG R07894

3. R07898, EC 1.1.1.211, 1.1.1.35
   H(+) + NADH(2-) + OPC4-3-ketoacyl-CoA <-> OPC4-3-hydroxyacyl-CoA + NAD(+)  (intracellular)
   Genes: MetaCyc_GHNR_99_MONOMER
   KEGG R07898

4. R07902, EC 3.1.2.20, 3.2.1.-
   H2O + jasmonoyl-CoA <-> H(+) + CoA + (+)-7-iso-jasmonate  (intracellular)
   Genes: MetaCyc_GHNR_387_MONOMER
   KEGG R07902